A KEGG organism pathway
Organism: Klebsiella pneumoniae KCTC 2242 (Prokaryotes > Bacteria > Enterobacteria > Klebsiella)
The steps and any description are KEGG's general ones. This genome's genes are matched to them by orthology.
Only part of this genome's gene assignments is listed here.

## Reaction sequence 1 (genes listed for only part of it)
Step 1: Pyruvate => (R)-2-Methylmalate. Reaction R07399.
Step 2: (R)-2-Methylmalate <=> 2-Methylmaleate. (R)-2-Methylmalate <=> 2-Methylmaleate + H2O (R03896, EC 4.2.1.35). Catalysed by 3-isopropylmalate/(R)-2-methylmalate dehydratase large subunit: KPN2242_02825; 3-isopropylmalate/(R)-2-methylmalate dehydratase small subunit: leuD (KPN2242_02820).
Step 3: 2-Methylmaleate <=> D-erythro-3-Methylmalate. 2-Methylmaleate + H2O <=> D-erythro-3-Methylmalate (R03898, EC 4.2.1.35). Catalysed by 3-isopropylmalate/(R)-2-methylmalate dehydratase large subunit: KPN2242_02825; 3-isopropylmalate/(R)-2-methylmalate dehydratase small subunit: leuD.
Step 4: D-erythro-3-Methylmalate <=> 2-Oxobutanoate. 2-Oxobutanoate + CO2 + NADH + H+ <=> D-erythro-3-Methylmalate + NAD+ (R00994, EC 1.1.1.85). Catalysed by 3-isopropylmalate dehydrogenase: KPN2242_02830.

## Further reactions
  Pyruvate => Parapyruvate. Parapyruvate <=> 2 Pyruvate (R00008, EC 4.1.3.17). Catalysed by 4-hydroxy-4-methyl-2-oxoglutarate aldolase: KPN2242_23320.
  Pyruvate => (S)-2-Acetolactate. (S)-2-Acetolactate + CO2 <=> 2 Pyruvate (R00226, EC 2.2.1.6). Catalysed by acetolactate synthase I/II/III large subunit: KPN2242_02845, KPN2242_13260, KPN2242_18385, KPN2242_23455, KPN2242_24350; acetolactate synthase I/III small subunit: ilvH (KPN2242_02850), KPN2242_23450; acetolactate synthase II small subunit: ilvM (KPN2242_24355).
  (S)-2-Acetolactate => (R)-Acetoin. (S)-2-Acetolactate <=> (R)-Acetoin + CO2 (R02948, EC 4.1.1.5). Catalysed by acetolactate decarboxylase: KPN2242_13255.
  Itaconate <=> Itaconyl-CoA. ATP + Itaconate + CoA <=> ADP + Orthophosphate + Itaconyl-CoA (R02404, EC 6.2.1.5). Catalysed by succinyl-CoA synthetase alpha subunit: KPN2242_06525; succinyl-CoA synthetase beta subunit: sucC (KPN2242_06520).

The pathway described above: C5-Branched dibasic acid metabolism - Klebsiella pneumoniae KCTC 2242
KEGG pathway kpo00660
Class: Metabolism > Carbohydrate metabolism
